TCA cycle III (animals) in an organism or community that the file does not name
Subsystem of agita_genomic (mishakula-group/Dechloromonas_agitata_GSM), a genome-scale metabolic model of an organism or community that the file does not name. It holds 25 reactions and 11 genes.

reaction | equation | compartment | EC | gene rule | PMID
(S)-malate:NAD+ oxidoreductase | NAD-c0 + L-Malate-c0 ⇌ H+-c0 + NADH-c0 + Oxaloacetate-c0 | cytosol | 1.1.1.37 | NZ_KI912532_1_2234819_2233836 | -
Itaconate:CoA ligase (ADP-forming) | H+-c0 + ATP-c0 + CoA-c0 + Itaconate-c0 ⇌ Phosphate-c0 + ADP-c0 + Itaconyl-CoA-c0 | cytosol | 6.2.1.5 | NZ_KI912532_1_1792599_1793756 and NZ_KI912532_1_1793771_1794661 | -
Succinate:CoA ligase (ADP-forming) | ATP-c0 + CoA-c0 + Succinate-c0 ⇌ Phosphate-c0 + ADP-c0 + Succinyl-CoA-c0 | cytosol | 6.2.1.5 | NZ_KI912532_1_1792599_1793756 and NZ_KI912532_1_1793771_1794661 | -
Itaconate:CoA ligase (GDP-forming) | H+-c0 + CoA-c0 + GTP-c0 + Itaconate-c0 ⇌ Phosphate-c0 + GDP-c0 + Itaconyl-CoA-c0 | cytosol | 6.2.1.4 | NZ_KI912532_1_1792599_1793756 and NZ_KI912532_1_1793771_1794661 | -
Itaconate:CoA ligase (IDP-forming) | H+-c0 + CoA-c0 + ITP-c0 + Itaconate-c0 ⇌ Phosphate-c0 + IDP-c0 + Itaconyl-CoA-c0 | cytosol | 6.2.1.4 | NZ_KI912532_1_1792599_1793756 and NZ_KI912532_1_1793771_1794661 | -
acetyl-CoA:oxaloacetate C-acetyltransferase (thioester-hydrolysing) | H2O-c0 + Acetyl-CoA-c0 + Oxaloacetate-c0 → H+-c0 + CoA-c0 + Citrate-c0 | cytosol | 2.3.3.3, 2.3.3.16, 2.3.3.1, 4.1.3.7 | NZ_KI912532_1_2239483_2240769 | -
citrate hydroxymutase | Citrate-c0 ⇌ Isocitrate-c0 | cytosol | 4.2.1.3, 4.2.1.4 | NZ_KI912532_1_2220418_2223006 | -
Isocitrate:NAD+ oxidoreductase (decarboxylating) | NAD-c0 + Isocitrate-c0 → CO2-c0 + NADH-c0 + 2-Oxoglutarate-c0 | cytosol | 1.1.1.87, 1.1.1.286 | NZ_KI912532_1_104823_103774 or NZ_KI912532_1_2012452_2011376 | - Closed in the default model.
isocitrate hydro-lyase (cis-aconitate-forming) | Isocitrate-c0 ⇌ H2O-c0 + cis-Aconitate-c0 | cytosol | 4.2.1.3, 4.2.1.4 | NZ_KI912532_1_2220418_2223006 | -
citrate hydro-lyase (cis-aconitate-forming) | Citrate-c0 ⇌ H2O-c0 + cis-Aconitate-c0 | cytosol | 4.2.1.3, 4.2.1.4 | NZ_KI912532_1_2220418_2223006 | -
isocitrate hydro-lyase (cis-aconitate-forming) | D-threo-Isocitric acid ⇌ H2O-c0 + cis-Aconitate-c0 | cytosol | 4.2.1.3, 4.2.1.4 | NZ_KI912532_1_2220418_2223006 | -
isocitrate hydro-lyase (cis-aconitate-forming) | D-erythro-Isocitric acid ⇌ H2O-c0 + cis-Aconitate-c0 | cytosol | 4.2.1.3, 4.2.1.4 | NZ_KI912532_1_2220418_2223006 | -
(S)-malate hydro-lyase (fumarate-forming) | L-Malate-c0 ⇌ H2O-c0 + Fumarate-c0 | cytosol | 4.2.1.2 | - | -
fumarate reductase | Fumarate-c0 + Menaquinol 8-c0 → Succinate-c0 + Menaquinone 8-c0 | cytosol | 1.3.5.1 | NZ_KI912532_1_2236645_2238426 or NZ_KI912532_1_2238457_2239143 or NZ_KI912532_1_3283462_3284115 or NZ_KI912532_1_3284198_3286096 | -
Succinate:CoA ligase (GDP-forming) | CoA-c0 + GTP-c0 + Succinate-c0 → Phosphate-c0 + GDP-c0 + Succinyl-CoA-c0 | cytosol | 6.2.1.4 | NZ_KI912532_1_1792599_1793756 and NZ_KI912532_1_1793771_1794661 | -
Succinate:CoA ligase (IDP-forming) | CoA-c0 + Succinate-c0 + ITP-c0 → Phosphate-c0 + Succinyl-CoA-c0 + IDP-c0 | cytosol | 6.2.1.4 | NZ_KI912532_1_1792599_1793756 and NZ_KI912532_1_1793771_1794661 | -
fumarate reductase complex (i.e. FRD, involved in anaerobic respiration, repressed in aerobic respiration) | Succinate-c0 + Ubiquinone-8-c0 → Fumarate-c0 + Ubiquinol-8-c0 | cytosol | 1.3.5.1 | NZ_KI912532_1_2236645_2238426 or NZ_KI912532_1_2238457_2239143 or NZ_KI912532_1_3283462_3284115 or NZ_KI912532_1_3284198_3286096 | -
fumarate reductase | Fumarate-c0 + 2-Demethylmenaquinol 8-c0 → Succinate-c0 + 2-Demethylmenaquinone 8-c0 | cytosol | 1.3.5.1 | NZ_KI912532_1_2236645_2238426 or NZ_KI912532_1_2238457_2239143 or NZ_KI912532_1_3283462_3284115 or NZ_KI912532_1_3284198_3286096 | -
succinate dehydrogenase (menaquinol 7:0 proton) | Fumarate-c0 [cytosol] + mql7 [extracellular] ⇌ Succinate-c0 [cytosol] + Menaquinone 7-e0 [extracellular] | several | 1.3.5.1 | NZ_KI912532_1_2236645_2238426 or NZ_KI912532_1_2238457_2239143 or NZ_KI912532_1_3283462_3284115 or NZ_KI912532_1_3284198_3286096 | -
succinate dehydrogenase (methylmenaquinol 7: 0proton) | Fumarate-c0 [cytosol] + methymenaquinol 7 [extracellular] → Succinate-c0 [cytosol] + methylmenaquinone 7 [extracellular] | several | 1.3.5.1 | NZ_KI912532_1_2236645_2238426 or NZ_KI912532_1_2238457_2239143 or NZ_KI912532_1_3283462_3284115 or NZ_KI912532_1_3284198_3286096 | -
citrate hydroxymutase | Citrate-c0 ⇌ D-threo-Isocitric acid | cytosol | 4.2.1.3, 4.2.1.4 | NZ_KI912532_1_2220418_2223006 | -
Isocitrate:NAD+ oxidoreductase (decarboxylating) | NAD-c0 + D-threo-Isocitric acid → CO2-c0 + NADH-c0 + 2-Oxoglutarate-c0 | cytosol | 1.1.1.87, 1.1.1.286 | NZ_KI912532_1_104823_103774 or NZ_KI912532_1_2012452_2011376 | - Closed in the default model.
citrate hydroxymutase | Citrate-c0 ⇌ D-erythro-Isocitric acid | cytosol | 4.2.1.3, 4.2.1.4 | NZ_KI912532_1_2220418_2223006 | -
Isocitrate:NAD+ oxidoreductase (decarboxylating) | NAD-c0 + D-erythro-Isocitric acid → CO2-c0 + NADH-c0 + 2-Oxoglutarate-c0 | cytosol | 1.1.1.87, 1.1.1.286 | NZ_KI912532_1_104823_103774 or NZ_KI912532_1_2012452_2011376 | - Closed in the default model.
(1R,2S)-1-hydroxybutane-1,2,4-tricarboxylate:NAD+ oxidoreductase (decarboxylating) | NAD-c0 + Homoisocitrate-c0 → CO2-c0 + NADH-c0 + 2-Oxoadipate-c0 | cytosol | 1.1.1.87, 1.1.1.286 | NZ_KI912532_1_104823_103774 or NZ_KI912532_1_2012452_2011376 | -

Genes: NZ_KI912532_1_2234819_2233836, NZ_KI912532_1_2239483_2240769, NZ_KI912532_1_1792599_1793756, NZ_KI912532_1_1793771_1794661, NZ_KI912532_1_104823_103774, NZ_KI912532_1_2012452_2011376, NZ_KI912532_1_2220418_2223006, NZ_KI912532_1_2236645_2238426, NZ_KI912532_1_2238457_2239143, NZ_KI912532_1_3283462_3284115, NZ_KI912532_1_3284198_3286096